Nicotinate and nicotinamide metabolism in Neobacillus jeddahensis
Subsystem of 1461580.3 (emmamglass/ProbioticsAndWomensHealth), a genome-scale metabolic model of Neobacillus jeddahensis. It holds 21 reactions and 29 genes.
The model file names no subsystems; reactions are grouped by the subsystem or pathway that their identifiers have in BiGG, VMH, KEGG or MetaCyc, so a group may be only a fragment of its pathway.
Gene identifiers with a prefix, such as gst:HW35_05005, appear to be sequence matches in KEGG and can belong to other species.

reaction | equation | compartment | EC | gene rule | PMID
rxn20003_c: L-Aspartate Oxidase | O2 + L-Aspartate => Iminoaspartate + H2O2 | cytosol | 1.4.3.16 | gst:HW35_05005 | -
rxn20661_c: Quinolinate Synthase | Glycerone-phosphate + Iminoaspartate => 2 H2O + Phosphate + H+ + Quinolinate | cytosol | 2.5.1.72 | gst:HW35_04995 | -
rxn20663_c: Nicotinate Mononucleotide Pyrophosphorylase (Carboxylating) | H+ + PRPP + Quinolinate => CO2 + PPi + Nicotinate ribonucleotide | cytosol | 2.4.2.19 | - | -
rxn35310_c: Atp:Nicotinamide-Nucleotide Adenylyltransferase, Nucleus | ATP + Nicotinate ribonucleotide => Deamido-NAD + PPi | cytosol | 2.7.7.1, 2.7.7.18 | smf:Smon_0517 or clt:CM240_1495 or mul:MUL_3692 or nmk:CHR53_20215 | -
rxn32216_c: Nad(+) Synthetase | ATP + NH3 + Deamido-NAD => NAD + PPi + AMP + 2 H+ | cytosol | 6.3.1.5, 6.3.5.1 | gst:HW35_07255 | -
rxn02154_c: Deamino-NAD+ nucleotidohydrolase | H2O + Deamido-NAD <=> AMP + 2 H+ + Nicotinate ribonucleotide | cytosol | 3.6.1.22, 3.6.1.9 | mpa:MAP_3299c or gan:UMN179_00925 | -
rxn02400_c: Nicotinate D-ribonucleotide phosphohydrolase | H2O + Nicotinate ribonucleotide => Phosphate + Nicotinate D-ribonucleoside | cytosol | 3.1.3.5 | nmk:CHR53_22710 or tco:Theco_3574 or bih:BIP78_1623 or pta:HPL003_15230 or caqu:CAQU_08040 or pste:PSTEL_07250 | -
rxn01647_c: Nicotinate D-ribonucleoside:orthophosphate ribosyltransferase | Nicotinate D-ribonucleoside + Phosphate <=> Niacin + H+ + Ribose 1-phosphate | cytosol | 2.4.2.1 | gst:HW35_02670 or gst:HW35_03695 | -
rxn31946_c: Nicotinate Phosphoribosyltransferase | PPi + Nicotinate ribonucleotide <=> PRPP + Niacin | cytosol | 2.4.2.11 | nmk:CHR53_02660 or aaxa:NCTC10138_01451 | -
rxn01261_c: nicotinate:NADP+ 6-oxidoreductase (hydroxylating) | H2O + NADP + Niacin <=> 6-Hydroxynicotinate + NADPH + H+ | cytosol | 1.17.1.5 | ggh:GHH_c21850 | -
rxn38280_c: Nicotinamidase | H2O + Nicotinamide <=> NH3 + Niacin | cytosol | 3.5.1.19, 3.5.1.4 | cex:CSE_06200 or tep:TepRe1_1603 | -
rxn01646_c: N-Ribosylnicotinamide:orthophosphate ribosyltransferase | Phosphate + N-Ribosylnicotinamide <=> Nicotinamide + H+ + Ribose 1-phosphate | cytosol | 2.4.2.1 | gst:HW35_02670 or gst:HW35_03695 | -
rxn01669_c: Nicotinamide-D-ribonucleotide amidohydrolase | H2O + Nicotinamide ribonucleotide <=> NH3 + Nicotinate ribonucleotide | cytosol | 3.5.1.42 | nmk:CHR53_09880 | -
rxn38696_c: Rxnbwi-19.X | ATP + NAD <=> NADP + ADP + H+ | cytosol | 2.7.1.23 | gst:HW35_05830 or nmk:CHR53_08370 | -
rxn02523_c: Maleamate Amidohydrolase | Maleate + NH3 <=> Maleamate + H2O | cytosol | 3.5.1.107 | bac:BamMC406_4889 | -
rxn38181_c: NAD diphosphatase | H2O + NAD => AMP + 2 H+ + Nicotinamide ribonucleotide | cytosol | 3.6.1.22, 3.6.1.9 | mpa:MAP_3299c or gan:UMN179_00925 | -
rxn35311_c: Atp:Nicotinamide-Nucleotide Adenylyltransferase, Nucleus | Nicotinamide ribonucleotide + ATP <=> NAD + PPi | cytosol | 2.7.7.1, 2.7.7.18 | smf:Smon_0517 or clt:CM240_1495 or mul:MUL_3692 or nmk:CHR53_20215 | -
rxn01671_c: ATP:N-ribosylnicotinamide 5'-phosphotransferase | N-Ribosylnicotinamide + ATP <=> ADP + H+ + Nicotinamide ribonucleotide | cytosol | 2.7.1.22 | smf:Smon_0517 | -
rxn30860_c: Nicotinamide ribonucleotide phosphohydrolase | H2O + Nicotinamide ribonucleotide <=> Phosphate + N-Ribosylnicotinamide | cytosol | 3.1.3.5 | nmk:CHR53_22710 or tco:Theco_3574 or bih:BIP78_1623 or pta:HPL003_15230 or caqu:CAQU_08040 or pste:PSTEL_07250 | -
rxn15165_c: N-ribosylnicotinamide ribohydrolase | H2O + N-Ribosylnicotinamide => H+ + Nicotinamide + beta-D-Ribofuranose | cytosol | 3.2.2.-, 3.2.2.1 | bon:A361_18380 | -
rxn12749_c: 2,5-Dihydroxypyridine:Oxygen 5,6-Oxidoreductase | 2,5-Dihydroxypyridine + O2 => N-Formyl maleamic acid + H+ | cytosol | 1.13.11.9 | mich:FJK98_12770 or has:Halsa_0295 | -

Genes: smf:Smon_0517, clt:CM240_1495, mul:MUL_3692, nmk:CHR53_20215, gst:HW35_02670, gst:HW35_03695, nmk:CHR53_22710, tco:Theco_3574, bih:BIP78_1623, pta:HPL003_15230, caqu:CAQU_08040, pste:PSTEL_07250, nmk:CHR53_02660, aaxa:NCTC10138_01451, gst:HW35_05005, ggh:GHH_c21850, gst:HW35_05830, nmk:CHR53_08370, gst:HW35_04995, gst:HW35_07255, bac:BamMC406_4889, mpa:MAP_3299c, gan:UMN179_00925, nmk:CHR53_09880, cex:CSE_06200, tep:TepRe1_1603, mich:FJK98_12770, has:Halsa_0295, bon:A361_18380